Reactions with no subsystem in Microcystis aeruginosa (part 3 of 3)
Subsystem of Microcystis_aeruginosa_NIES-843_net_KBase_model (jackmeersman/ComputationalBiologyResearch), a genome-scale metabolic model of Microcystis aeruginosa. It holds 341 reactions and 306 genes.

227. S Adenosyl L methionine unsaturated phospholipid methyltransferase methenylating, EC 2.1.1.16
   S-Adenosyl-L-methionine + Phospholipid olefinic fatty acid <=> S-Adenosyl-homocysteine + H+ + Phospholipid methylene fatty acid  (cytosol_0)
   Genes: kb|g.1551.peg.2756

228. Cobalt precorrin 2 C20 methyltransferase, EC 2.1.1.151
   S-Adenosyl-L-methionine + 2 H+ + Cobalt-precorrin 2 <=> S-Adenosyl-homocysteine + Cobalt-precorrin 3  (cytosol_0)
   Genes: kb|g.1551.peg.1726

229. ATP:[protein]-L-tyrosine O-phosphotransferase (receptor-type), EC 2.7.10.1, 2.7.10.2, 2.7.12.1
   ATP + Protein tyrosine <=> ADP + Protein tyrosine phosphate  (cytosol_0)
   Genes: kb|g.1551.peg.2051

230. alpha-D-Hexose 1-phosphate 1,6-phosphomutase, EC 5.4.2.2
   alpha-D-Hexose 1-phosphate <=> alpha-D-Hexose 6-phosphate  (cytosol_0)
   Genes: kb|g.1551.peg.4789

231. aminopeptidase, EC 3.4.13.18
   H2O + Ala-Leu => L-Alanine + L-Leucine  (cytosol_0)
   Genes: ((kb|g.1551.peg.195 or kb|g.1551.peg.5618)) or ((kb|g.1551.peg.5596)) or ((kb|g.1551.peg.72)) or ((kb|g.1551.peg.72))

232. 7,8-Dihydrobiopterin:NADP+ oxidoreductase, EC 1.1.1.153
   NADP + 7,8-Dihydrobiopterin <=> NADPH + H+ + Sepiapterin  (cytosol_0)
   Genes: kb|g.1551.peg.2144

233. Secondary_alcohol:NAD+ oxidoreductase, EC 1.1.1.1
   NAD + Secondary alcohol <=> NADH + H+ + Ketone  (cytosol_0)
   Genes: kb|g.1551.peg.3176 or kb|g.1551.peg.3693

234. FACOAL170(anteiso), EC 6.2.1.3
   ATP + CoA + fa12 => PPi + AMP + fa12coa  (cytosol_0)
   Genes: kb|g.1551.peg.4210 or kb|g.1551.peg.4881 or kb|g.1551.peg.2790 or kb|g.1551.peg.4022 or kb|g.1551.peg.4982 or kb|g.1551.peg.2149 or kb|g.1551.peg.2407 or kb|g.1551.peg.5655 or kb|g.1551.peg.4458 or kb|g.1551.peg.4381 or kb|g.1551.peg.4884 or kb|g.1551.peg.4251 or kb|g.1551.peg.1748 or kb|g.1551.peg.2682

235. 2-octaprenyl-6-methoxyphenol hydroxylase
   O2 + 2-Octaprenyl-6-methoxyphenol => H2O + 2-Octaprenyl-6-methoxy-1,4-benzoquinone  (cytosol_0)
   Genes: kb|g.1551.peg.1549

236. Protein biosynthesis
   => Protein biosynthesis  (cytosol_0)
   Genes: (kb|g.1551.peg.1559) and (kb|g.1551.peg.3236) and (kb|g.1551.peg.3886) and (kb|g.1551.peg.1309) and (kb|g.1551.peg.4723) and (kb|g.1551.peg.277) and (kb|g.1551.peg.4285) and (kb|g.1551.peg.4064) and (kb|g.1551.peg.4802) and (kb|g.1551.peg.4053) and (kb|g.1551.peg.3375) and (kb|g.1551.peg.4978) and (kb|g.1551.peg.3174) and (kb|g.1551.peg.5624) and (kb|g.1551.peg.4874) and (kb|g.1551.peg.686) and (kb|g.1551.peg.3712) and (kb|g.1551.peg.4077) and (kb|g.1551.peg.4089) and (kb|g.1551.peg.4338) and (kb|g.1551.peg.4243) and (kb|g.1551.peg.1026) and (kb|g.1551.peg.2981) and (kb|g.1551.peg.3488) and (kb|g.1551.peg.5416) and (kb|g.1551.peg.2326) and (kb|g.1551.peg.4683) and (kb|g.1551.peg.4169) and (kb|g.1551.peg.4159) and (kb|g.1551.peg.4527) and (kb|g.1551.peg.4831) and (kb|g.1551.peg.3406) and (kb|g.1551.peg.3598) and (kb|g.1551.peg.4416) and (kb|g.1551.peg.3955) and (kb|g.1551.peg.4670) and (kb|g.1551.peg.3035) and (kb|g.1551.peg.2907) and (kb|g.1551.peg.4970) and (kb|g.1551.peg.884 or kb|g.1551.peg.249 or kb|g.1551.peg.952) and (kb|g.1551.peg.5745) and (kb|g.1551.peg.2189) and (kb|g.1551.peg.2169) and (kb|g.1551.peg.4445) and (kb|g.1551.peg.4443) and (kb|g.1551.peg.5497) and (kb|g.1551.peg.4774) and (kb|g.1551.peg.1868) and (kb|g.1551.peg.3076) and (kb|g.1551.peg.2277) and (kb|g.1551.peg.662) and (kb|g.1551.peg.4214) and (kb|g.1551.peg.3932) and (kb|g.1551.peg.2565) and (kb|g.1551.peg.2959) and (kb|g.1551.peg.4101) and (kb|g.1551.peg.3799) and (kb|g.1551.peg.2557 or kb|g.1551.peg.2982) and (kb|g.1551.peg.4173) and (kb|g.1551.peg.4867) and (kb|g.1551.peg.3761) and (kb|g.1551.peg.3184) and (kb|g.1551.peg.5754) and (kb|g.1551.peg.5393) and (kb|g.1551.peg.3588) and (kb|g.1551.peg.3483) and (kb|g.1551.peg.3092) and (kb|g.1551.peg.116) and (kb|g.1551.peg.4685) and (kb|g.1551.peg.4945) and (kb|g.1551.peg.3573) and (kb|g.1551.peg.220) and (kb|g.1551.peg.1052) and (kb|g.1551.peg.4600) and (kb|g.1551.peg.4631)

237. glycerol-3-phosphate acyltransferase (C14:0), EC 2.3.1.15
   Glycerol-3-phosphate + Myristoyl-ACP => ACP + 1-tetradecanoyl-sn-glycerol 3-phosphate  (cytosol_0)
   Genes: (kb|g.1551.peg.50) and (kb|g.1551.peg.106)

238. Adenosine 3 5 bisphosphate 3 phosphohydrolase, EC 3.1.3.7
   H2O + Adenosine 3-5-bisphosphate => Phosphate + AMP  (cytosol_0)
   Genes: kb|g.1551.peg.71

239. FMNH2-dependent monooxygenase (butanesulfonate), EC 1.14.14.5
   O2 + FMNH2 + butanesulfonate => H2O + FMN + H+ + Sulfite + Butanal  (cytosol_0)
   Genes: kb|g.1551.peg.1547

240. fatty-acid--CoA ligase (hexadecenoate), peroxisomal
   ATP + CoA + hexadecenoate => PPi + AMP + Hexadecenoyl-CoA  (cytosol_0)
   Genes: kb|g.1551.peg.2149 or kb|g.1551.peg.4982 or kb|g.1551.peg.2407 or kb|g.1551.peg.5655 or kb|g.1551.peg.4381 or kb|g.1551.peg.4458 or kb|g.1551.peg.2790 or kb|g.1551.peg.4881 or kb|g.1551.peg.4210 or kb|g.1551.peg.4022 or kb|g.1551.peg.1748 or kb|g.1551.peg.2682 or kb|g.1551.peg.4884 or kb|g.1551.peg.4251

241. UDPglucosamine 4-epimerase, EC 5.1.3.16
   UDP-glucosamine <=> UDP-galactosamine  (cytosol_0)
   Genes: kb|g.1551.peg.5562 or kb|g.1551.peg.5610 or kb|g.1551.peg.2416

242. 2-Acetolactate methylmutase, EC 5.4.99.3
   ALCTT <=> 2-Oxo-3-hydroxyisovalerate  (cytosol_0)
   Genes: kb|g.1551.peg.5227

243. glycerol-3-phosphate acyltransferase (C18:1), EC 2.3.1.15
   2 H+ + Glycerol-3-phosphate + Octadecenoyl-ACP => ACP + 1-octadec-11-enoyl-sn-glycerol 3-phosphate  (cytosol_0)
   Genes: (kb|g.1551.peg.106) and (kb|g.1551.peg.50)

244. 1-octadec-7-enoyl-sn-glycerol 3-phosphate O-acyltransferase (n-C18:1), EC 2.3.1.51
   H+ + Octadecenoyl-ACP + 1-octadec-11-enoyl-sn-glycerol 3-phosphate => ACP + 1,2-dioctadec-11-enoyl-sn-glycerol 3-phosphate  (cytosol_0)
   Genes: kb|g.1551.peg.1800 or kb|g.1551.peg.2295

245. isopentadecanoyl-lipoteichoic acid synthesis (n=24), linked, N-acetylglucosamine substituted, EC 2.7.8.-
   24 UDP-N-acetylglucosamine + Isopentadecanoyllipoteichoic acid (n=24), linked, unsubstituted <=> 24 UDP + Isopentadecanoyllipoteichoic acid (n=24), linked, N-acetyl-D-glucosamine  (cytosol_0)
   Genes: kb|g.1551.peg.2179 or kb|g.1551.peg.4714

246. rxn04132
   H2O + 5-Hydroxyisourate => CO2 + H+ + (R)-Allantoin  (cytosol_0)
   Genes: unknown gene

247. ATP:viomycin O-phosphotransferase, EC 2.7.1.103
   ATP + Viomycin <=> ADP + H+ + O-Phosphoviomycin  (cytosol_0)
   Genes: kb|g.1551.peg.2142

248. D mannose 6 phosphate aldose ketose isomerase, EC 5.3.1.8
   D-mannose-6-phosphate <=> D-fructose-6-phosphate  (cytosol_0)
   Genes: kb|g.1551.peg.2010 or kb|g.1551.peg.3339

249. ATP:D-fructose 6-phosphotransferase, EC 2.7.1.1, 2.7.1.4
   ATP + D-Fructose <=> ADP + H+ + D-fructose-6-phosphate  (cytosol_0)
   Genes: kb|g.1551.peg.5451

250. D glucose 6 phosphate aldose ketose isomerase, EC 5.3.1.9
   D-glucose-6-phosphate <=> D-fructose-6-phosphate  (cytosol_0)
   Genes: kb|g.1551.peg.554

251. ATP:protein-L-histidine N(pi)-phosphotransferase, EC 2.7.13.1
   ATP + Protein histidine <=> ADP + H+ + Protein N-pros-phosphohistidine  (cytosol_0)
   Genes: kb|g.1551.peg.1603

252. isoheptadecanoyl-lipoteichoic acid synthesis (n=24), linked, N-acetylglucosamine substituted, EC 2.7.8.-
   24 UDP-N-acetylglucosamine + Isoheptadecanoyllipoteichoic acid (n=24), linked, unsubstituted <=> 24 UDP + Isoheptadecanoyllipoteichoic acid (n=24), linked, N-acetyl-D-glucosamine  (cytosol_0)
   Genes: kb|g.1551.peg.4714 or kb|g.1551.peg.2179

253. L-Serine hydro-lyase (adding homocysteine), EC 4.2.1.22
   L-Serine + Selenohomocysteine <=> H2O + Selenocystathionine  (cytosol_0)
   Genes: kb|g.1551.peg.3109

254. FACOAL140(ISO), EC 6.2.1.3
   ATP + CoA + fa1 => PPi + AMP + fa1coa  (cytosol_0)
   Genes: kb|g.1551.peg.4881 or kb|g.1551.peg.4210 or kb|g.1551.peg.2790 or kb|g.1551.peg.4022 or kb|g.1551.peg.2149 or kb|g.1551.peg.4982 or kb|g.1551.peg.2407 or kb|g.1551.peg.5655 or kb|g.1551.peg.4381 or kb|g.1551.peg.4458 or kb|g.1551.peg.4884 or kb|g.1551.peg.4251 or kb|g.1551.peg.1748 or kb|g.1551.peg.2682

255. Protein arginine iminohydrolase, EC 3.5.3.15
   H2O + L-Arginyl-protein <=> NH3 + Protein L-citrulline  (cytosol_0)
   Genes: kb|g.1551.peg.3057

256. Dimethylallyl-diphosphate:aspulvinone-E dimethylallyltransferase, EC 2.5.1.35
   2 DMAPP + Aspulvinone E <=> 2 PPi + 2 H+ + Aspulvinone H  (cytosol_0)
   Genes: kb|g.1551.peg.5678

257. rxn06750, EC 2.4.99.8
   CMP-N-acetylneuraminate + GM2 <=> CMP + H+ + GD2  (cytosol_0)
   Genes: kb|g.1551.peg.961

258. rxn11599, EC 3.5.2.6
   H+ + Benzylpenicilloic acid <=> H2O + Penicillin G  (cytosol_0)
   Genes: kb|g.1551.peg.560

259. FMNH2-dependent monooxygenase (ethanesulfonate)
   O2 + FMNH2 + ethanesulfonate => H2O + FMN + H+ + Acetaldehyde + Sulfite  (cytosol_0)
   Genes: kb|g.1551.peg.1547

260. PPTT, EC 2.5.1.-, 2.5.1.33
   Isopentenyldiphosphate + pendp => PPi + H+ + all-trans-Hexaprenyl diphosphate  (cytosol_0)
   Genes: ((kb|g.1551.peg.961)) or ((kb|g.1551.peg.1977))

261. trans-hexaprenyltranstransferase, EC 2.5.1.-, 2.5.1.30
   Isopentenyldiphosphate + all-trans-Hexaprenyl diphosphate => PPi + H+ + all-trans-Heptaprenyl diphosphate  (cytosol_0)
   Genes: ((kb|g.1551.peg.961)) or ((kb|g.1551.peg.1977))

262. rxn12008, EC 2.5.1.-
   Isopentenyldiphosphate + all-trans-Heptaprenyl diphosphate => PPi + H+ + Farnesylfarnesylgeraniol  (cytosol_0)
   Genes: ((kb|g.1551.peg.961)) or ((kb|g.1551.peg.1977))

263. E octaprenyl diphosphate isopentenyl diphosphate octaprenyltranstransferase, EC 2.5.1.-, 2.5.1.84, 2.5.1.85
   Isopentenyldiphosphate + Farnesylfarnesylgeraniol => PPi + H+ + Solanesyl diphosphate  (cytosol_0)
   Genes: kb|g.1551.peg.1977

264. glycerol-3-phosphate acyltransferase (C14:1), EC 2.3.1.15
   2 H+ + Glycerol-3-phosphate + Tetradecenoyl-ACP => ACP + 1-tetradec-7-enoyl-sn-glycerol 3-phosphate  (cytosol_0)
   Genes: (kb|g.1551.peg.106) and (kb|g.1551.peg.50)

265. 1-tetradec-7-enoyl-sn-glycerol 3-phosphate O-acyltransferase (n-C14:1), EC 2.3.1.51
   H+ + Tetradecenoyl-ACP + 1-tetradec-7-enoyl-sn-glycerol 3-phosphate => ACP + 1,2-ditetradec-7-enoyl-sn-glycerol 3-phosphate  (cytosol_0)
   Genes: kb|g.1551.peg.1800 or kb|g.1551.peg.2295

266. 4-methyl-trans-pent-2-enoyl-ACP:NAD+ oxidoreductase (A-specific), EC 1.3.1.0
   NADH + H+ + 4-methyl-trans-pent-2-enoyl-ACP => NAD + 4-methyl-pentanoyl-ACP  (cytosol_0)
   Genes: kb|g.1551.peg.65

267. 2 oxo acid carboxy lyase aldehyde forming, EC 4.1.1.1
   H+ + 2-Oxo acid <=> CO2 + RCHO  (cytosol_0)
   Genes: kb|g.1551.peg.2645

268. 12-methyl-trans-tridec-2-enoyl-ACP:NAD+ oxidoreductase (A-specific), EC 1.3.1.0
   NADH + H+ + 12-methyl-trans-tridec-2-enoyl-ACP => NAD + 12-methyl-tridecanoyl-ACP  (cytosol_0)
   Genes: kb|g.1551.peg.65

269. [Protein]-L-serine epimerase, EC 5.1.1.16
   Protein serine <=> [Protein]-D-serine  (cytosol_0)
   Genes: kb|g.1551.peg.4198

270. Glycerone phosphate phosphohydrolase (alkaline optimum), EC 3.1.3.1, 3.1.3.2
   H2O + Glycerone-phosphate => Phosphate + Glycerone  (cytosol_0)
   Genes: kb|g.1551.peg.796 or kb|g.1551.peg.3535 or kb|g.1551.peg.5750 or kb|g.1551.peg.2693 or kb|g.1551.peg.1074 or kb|g.1551.peg.1902 or kb|g.1551.peg.4851 or kb|g.1551.peg.3579

271. glycerol 3 phosphate acyl coa acyltransferase 16 0, EC 2.3.1.15
   H+ + Glycerol-3-phosphate + Palmitoyl-CoA => CoA + 1-hexadecanoyl-sn-glycerol 3-phosphate  (cytosol_0)
   Genes: (kb|g.1551.peg.106) and (kb|g.1551.peg.50)

272. 1-hexadecanoyl-sn-glycerol 3-phosphate O-acyltransferase (n-C16:0), EC 2.3.1.51
   H+ + Palmitoyl-ACP + 1-hexadecanoyl-sn-glycerol 3-phosphate => ACP + 1,2-dihexadecanoyl-sn-glycerol 3-phosphate  (cytosol_0)
   Genes: kb|g.1551.peg.1800 or kb|g.1551.peg.2295

273. palmitoyl-1-acylglycerol-3-phosphate O-acyltransferase, EC 2.3.1.51
   Palmitoyl-CoA + 1-hexadecanoyl-sn-glycerol 3-phosphate => CoA + 1,2-dihexadecanoyl-sn-glycerol 3-phosphate  (cytosol_0)
   Genes: kb|g.1551.peg.2295 or kb|g.1551.peg.1800

274. 4a-hydroxytetrahydrobiopterin hydro-lyase, EC 4.2.1.96
   4a-Hydroxytetrahydrobiopterin <=> H2O + Dihydrobiopterin  (cytosol_0)
   Genes: kb|g.1551.peg.2457

275. FACOAL170(ISO), EC 6.2.1.3
   ATP + CoA + fa11 => PPi + AMP + fa11coa  (cytosol_0)
   Genes: kb|g.1551.peg.4210 or kb|g.1551.peg.2790 or kb|g.1551.peg.4881 or kb|g.1551.peg.4022 or kb|g.1551.peg.2149 or kb|g.1551.peg.4982 or kb|g.1551.peg.5655 or kb|g.1551.peg.2407 or kb|g.1551.peg.4381 or kb|g.1551.peg.4458 or kb|g.1551.peg.4884 or kb|g.1551.peg.4251 or kb|g.1551.peg.1748 or kb|g.1551.peg.2682

276. cyclic 2,3-diphosphoglycerate synthase, EC 4.6.1.-
   ATP + DPG <=> ADP + Phosphate + H+ + cDPG  (cytosol_0)
   Genes: kb|g.1551.peg.2476

277. CMP N acetylneuraminate alpha N acetylneuraminyl 2 3 beta D galactoside alpha 2 8 N acetylneuraminyltransferase, EC 2.4.99.8
   CMP-N-acetylneuraminate + alpha-N-Acetylneuraminyl-2,3-beta-D-galactosyl-R <=> CMP + H+ + alpha-N-Acetylneuraminyl-2,8-alpha-N-acetylneuraminyl-2,3-beta-D- galactosyl-R  (cytosol_0)
   Genes: kb|g.1551.peg.961

278. Peptide L aspartate 2 oxoglutarate oxygen oxidoreductase 3 hydroxylating, EC 1.14.11.16
   O2 + 2-Oxoglutarate + Peptide L-aspartate <=> CO2 + Succinate + Peptide 3-hydroxy-L-aspartate  (cytosol_0)
   Genes: kb|g.1551.peg.5043

279. fumarate reductase, EC 1.3.99.1
   Fumarate + Menaquinol 8 <=> Succinate + Menaquinone 8  (cytosol_0)
   Genes: ((kb|g.1551.peg.4261)) or ((kb|g.1551.peg.807) and (kb|g.1551.peg.4261))

280. fumarate reductase, EC 1.3.99.1
   Fumarate + 2-Demethylmenaquinol 8 <=> Succinate + 2-Demethylmenaquinone 8  (cytosol_0)
   Genes: ((kb|g.1551.peg.4261)) or ((kb|g.1551.peg.4261) and (kb|g.1551.peg.807))

281. quinone reductase, EC 1.6.5.2, 1.6.5.3
   NADH + H+ + 2-Demethylmenaquinone 8 => NAD + 2-Demethylmenaquinol 8  (cytosol_0)
   Genes: kb|g.1551.peg.1275 or kb|g.1551.peg.3080 or kb|g.1551.peg.5086 or kb|g.1551.peg.2107

282. quinone reductase, EC 1.6.5.2, 1.6.99.6
   NADPH + H+ + 2-Demethylmenaquinone 8 => NADP + 2-Demethylmenaquinol 8  (cytosol_0)
   Genes: kb|g.1551.peg.4237 or kb|g.1551.peg.5396 or kb|g.1551.peg.5058

283. Glycolate oxidase
   Glycolate + 2-Demethylmenaquinone 8 => Glyoxalate + 2-Demethylmenaquinol 8  (cytosol_0)
   Genes: (kb|g.1551.peg.4818) and (kb|g.1551.peg.3155) and (kb|g.1551.peg.3983)

284. S-adenosylmethione:2-demethylmenaquinone methyltransferase
   S-Adenosyl-L-methionine + 2-Demethylmenaquinone 8 => H+ + S-Adenosyl-homocysteine + Menaquinone 8  (cytosol_0)
   Genes: unknown gene

285. NADH dehydrogenase (menaquinone-8 & 0 protons), EC 1.6.5.3
   NADH + H+ + Menaquinone 8 => NAD + Menaquinol 8  (cytosol_0)
   Genes: kb|g.1551.peg.5086 or kb|g.1551.peg.2107 or kb|g.1551.peg.3080 or kb|g.1551.peg.1275

286. dihydroorotic acid (menaquinone-8), EC 1.3.3.1
   S-Dihydroorotate + Menaquinone 8 => Orotate + Menaquinol 8  (cytosol_0)
   Genes: kb|g.1551.peg.929

287. NADPH Quinone Reductase (Menaquinone-8), EC 1.6.99.6
   NADPH + H+ + Menaquinone 8 => NADP + Menaquinol 8  (cytosol_0)
   Genes: kb|g.1551.peg.5058 or kb|g.1551.peg.5396 or kb|g.1551.peg.4237

288. L-Lactate dehydrogenase (menaquinone), EC 1.1.2.3
   L-Lactate + Menaquinone 8 => Pyruvate + Menaquinol 8  (cytosol_0)
   Genes: kb|g.1551.peg.4560

289. Glycolate oxidase
   Glycolate + Menaquinone 8 => Glyoxalate + Menaquinol 8  (cytosol_0)
   Genes: (kb|g.1551.peg.3155) and (kb|g.1551.peg.3983) and (kb|g.1551.peg.4818)

290. Acetyl-CoA:chloramphenicol O3-acetyltransferase, EC 2.3.1.28
   Acetyl-CoA + Chloramphenicol <=> CoA + Chloramphenicol 3-acetate  (cytosol_0)
   Genes: kb|g.1551.peg.4080 or kb|g.1551.peg.4269

291. S-Methyl-3-phospho-1-thio-D-glycerate phosphohydrolase, EC 3.1.3.14
   H2O + S-Methyl-3-phospho-1-thio-D-glycerate <=> Phosphate + H+ + S-Methyl-1-thio-D-glycerate  (cytosol_0)
   Genes: kb|g.1551.peg.3291

292. Lysolecithin 2,3-acylmutase, EC 5.4.1.1
   3-Lysolecithin <=> 2-Lysolecithin  (cytosol_0)
   Genes: kb|g.1551.peg.5322 or kb|g.1551.peg.3257 or kb|g.1551.peg.3113 or kb|g.1551.peg.86 or kb|g.1551.peg.3859 or kb|g.1551.peg.3823 or kb|g.1551.peg.3144 or kb|g.1551.peg.2066 or kb|g.1551.peg.3197

293. stearoyl-lipoteichoic acid synthesis (n=24), linked, N-acetylglucosamine substituted, EC 2.7.8.-
   24 UDP-N-acetylglucosamine + Stearoyllipoteichoic acid (n=24), linked, unsubstituted <=> 24 UDP + Stearoyllipoteichoic acid (n=24), linked, N-acetyl-D-glucosamine  (cytosol_0)
   Genes: kb|g.1551.peg.2179 or kb|g.1551.peg.4714

294. FACOAL150(ISO), EC 6.2.1.3
   ATP + CoA + fa3 => PPi + AMP + fa3coa  (cytosol_0)
   Genes: kb|g.1551.peg.4022 or kb|g.1551.peg.4210 or kb|g.1551.peg.4881 or kb|g.1551.peg.2790 or kb|g.1551.peg.5655 or kb|g.1551.peg.2407 or kb|g.1551.peg.4458 or kb|g.1551.peg.4381 or kb|g.1551.peg.4982 or kb|g.1551.peg.2149 or kb|g.1551.peg.4251 or kb|g.1551.peg.4884 or kb|g.1551.peg.2682 or kb|g.1551.peg.1748

295. ADP:alpha-D-aldose-1-phosphate adenylyltransferase, EC 2.7.7.36
   ADP + beta-L-Aldose 1-phosphate <=> Phosphate + H+ + ADP-aldose  (cytosol_0)
   Genes: kb|g.1551.peg.920

296. Dihydrolipoamide:NAD+ oxidoreductase, EC 1.8.1.4
   NAD + Dihydrolipoamide <=> NADH + H+ + Lipoamide  (cytosol_0)
   Genes: ((kb|g.1551.peg.3228)) or ((kb|g.1551.peg.3228))

297. glycerol-3-phosphate acyltransferase (C16:1), EC 2.3.1.15
   2 H+ + Glycerol-3-phosphate + Hexadecenoyl-ACP => ACP + 1-hexadec-9-enoyl-sn-glycerol 3-phosphate  (cytosol_0)
   Genes: (kb|g.1551.peg.50) and (kb|g.1551.peg.106)

298. 1-hexadec-7-enoyl-sn-glycerol 3-phosphate O-acyltransferase (n-C16:1), EC 2.3.1.51
   H+ + Hexadecenoyl-ACP + 1-hexadec-9-enoyl-sn-glycerol 3-phosphate => ACP + 1,2-dihexadec-9-enoyl-sn-glycerol 3-phosphate  (cytosol_0)
   Genes: kb|g.1551.peg.1800 or kb|g.1551.peg.2295

299. CDP-diacylglycerol synthetase (n-C16:1), EC 2.7.7.41
   CTP + 1,2-dihexadec-9-enoyl-sn-glycerol 3-phosphate <=> PPi + H+ + CDP-1,2-dihexadec-9-enoylglycerol  (cytosol_0)
   Genes: kb|g.1551.peg.4871 or kb|g.1551.peg.1907

300. Phosphatidylglycerol synthase (n-C16:1), EC 2.7.8.5
   Glycerol-3-phosphate + CDP-1,2-dihexadec-9-enoylglycerol <=> CMP + Phosphatidylglycerophosphate dihexadec-9-enoyl  (cytosol_0)
   Genes: kb|g.1551.peg.3571 or kb|g.1551.peg.1099

301. diacylglycerol kinase (n-C16:1), EC 2.7.1.107
   ATP + 1,2-Diacyl-sn-glycerol dihexadec-9-enoyl <=> ADP + 1,2-dihexadec-9-enoyl-sn-glycerol 3-phosphate  (cytosol_0)
   Genes: kb|g.1551.peg.2142

302. UDPgalactose D galactosyl 1 4 beta D glucosyl R beta 1 3 galactosyltransferase, EC 2.4.1.179
   UDP-galactose + D-Galactosyl-1,4-beta-D-glucosyl-R <=> UDP + D-Galactosyl-1,3-beta-D-galactosyl-1,4-beta-D-glucosyl-R  (cytosol_0)
   Genes: kb|g.1551.peg.2556 or kb|g.1551.peg.3279

303. isohexadecanoyl-lipoteichoic acid synthesis (n=24), linked, N-acetylglucosamine substituted, EC 2.7.8.-
   24 UDP-N-acetylglucosamine + Isohexadecanoyllipoteichoic acid (n=24), linked, unsubstituted <=> 24 UDP + Isohexadecanoyllipoteichoic acid (n=24), linked, N-acetyl-D-glucosamine  (cytosol_0)
   Genes: kb|g.1551.peg.2179 or kb|g.1551.peg.4714

304. FMNH2-dependent monooxygenase, EC 1.14.14.5
   O2 + FMNH2 + Isethionate => H2O + FMN + H+ + Sulfite + Glycolaldehyde  (cytosol_0)
   Genes: kb|g.1551.peg.1547

305. glycerol-3-phosphate acyltransferase (C16:0), EC 2.3.1.15
   2 H+ + Glycerol-3-phosphate + Palmitoyl-ACP => ACP + 1-hexadecanoyl-sn-glycerol 3-phosphate  (cytosol_0)
   Genes: (kb|g.1551.peg.106) and (kb|g.1551.peg.50)

306. 8-methyl-trans-non-2-enoyl-ACP:NAD+ oxidoreductase (A-specific), EC 1.3.1.0
   NADH + H+ + 8-methyl-trans-non-2-enoyl-ACP => NAD + 8-methyl-nonanoyl-ACP  (cytosol_0)
   Genes: kb|g.1551.peg.65

307. Undecaprenyl-diphospho-N-acetylmuramoyl-(N-acetylglucosamine)-, EC 6.3.1.2
   ATP + NH3 + Undecaprenyl-diphospho-N-acetylmuramoyl--N-acetylglucosamine-L-ala-D-glu-meso-2-6-diaminopimeloyl-D-ala-D-ala => ADP + Phosphate + H+ + Undecaprenyl-diphospho-N-acetylmuramoyl-(N-acetylglucosamine)-L-alanyl-D-glutaminyl-meso-2,6-diaminopimeloyl-D-alanyl-D-alanine  (cytosol_0)
   Genes: kb|g.1551.peg.360

308. adenylate kinase (Inorganic triphosphate)
   AMP + Triphosphate <=> ADP + PPi  (cytosol_0)
   Genes: kb|g.1551.peg.4642

309. rxn04133
   H2O + 5-Hydroxyisourate => CO2 + H+ + Allantoin  (cytosol_0)
   Genes: unknown gene

310. myristoyl-lipoteichoic acid synthesis (n=24), linked, N-acetylglucosamine substituted, EC 2.7.8.-
   24 UDP-N-acetylglucosamine + Myristoyllipoteichoic acid (n=24), linked, unsubstituted <=> 24 UDP + Myristoyllipoteichoic acid (n=24), linked, N-acetyl-D-glucosamine  (cytosol_0)
   Genes: kb|g.1551.peg.4714 or kb|g.1551.peg.2179

311. trans-Octodec-2-enoyl-ACP:NAD+ oxidoreductase (A-specific), EC 1.3.1.0
   NADH + H+ + trans-Octodec-2-enoyl-ACP => NAD + Octodecanoyl-ACP  (cytosol_0)
   Genes: kb|g.1551.peg.65

312. 2-Methylpropanoyl-CoA:oxygen 2,3-oxidoreductase, EC 1.3.99.2
   O2 + 2 Isobutyryl-CoA => 2 H2O + 2 Methacrylyl-CoA  (cytosol_0)
   Genes: kb|g.1551.peg.1335 or kb|g.1551.peg.4264

313. rxn06759, EC 2.4.99.8
   CMP-N-acetylneuraminate + GM1 <=> CMP + H+ + GD1b  (cytosol_0)
   Genes: kb|g.1551.peg.961

314. isotetradecanoyl-lipoteichoic acid synthesis (n=24), linked, N-acetylglucosamine substituted, EC 2.7.8.-
   24 UDP-N-acetylglucosamine + Isotetradecanoyllipoteichoic acid (n=24), linked, unsubstituted <=> 24 UDP + Isotetradecanoyllipoteichoic acid (n=24), linked, N-acetyl-D-glucosamine  (cytosol_0)
   Genes: kb|g.1551.peg.2179 or kb|g.1551.peg.4714

315. fatty-acid--CoA ligase (octadecenoate)
   ATP + CoA + octadecenoate => PPi + AMP + Octadecenoyl-CoA  (cytosol_0)
   Genes: kb|g.1551.peg.1748 or kb|g.1551.peg.2682 or kb|g.1551.peg.4884 or kb|g.1551.peg.4251 or kb|g.1551.peg.2149 or kb|g.1551.peg.4982 or kb|g.1551.peg.4381 or kb|g.1551.peg.4458 or kb|g.1551.peg.2407 or kb|g.1551.peg.5655 or kb|g.1551.peg.4881 or kb|g.1551.peg.2790 or kb|g.1551.peg.4210 or kb|g.1551.peg.4022

316. 2 dehydropantoate formaldehyde lyase 3 methyl 2 oxobutanoate forming, EC 2.1.2.11, 4.1.2.12
   2-Dehydropantoate <=> Formaldehyde + 3-Methyl-2-oxobutanoate  (cytosol_0)
   Genes: kb|g.1551.peg.5199

317. formaldehyde:NAD+ oxidoreductase (mycothiol-formylating), EC 1.2.1.-, 1.2.1.66
   NAD + Formaldehyde + Mycothiol <=> NADH + H+ + S-Formylmycothiol  (cytosol_0)
   Genes: kb|g.1551.peg.5653

318. Amylomaltase (maltohexaose), EC 2.4.1.25
   Maltose + Maltohexaose <=> D-Glucose + Maltoheptaose  (cytosol_0)
   Genes: kb|g.1551.peg.4907

319. D glucose aldose ketose isomerase, EC 5.3.1.5
   D-Glucose <=> D-Fructose  (cytosol_0)
   Genes: kb|g.1551.peg.554

320. 4-(phosphonooxy)threonine:NAD oxidoreductase, EC 1.1.1.262
   NAD + 4-(Phosphonooxy)-threonine <=> NADH + CO2 + 3-Amino-2-oxopropyl phosphate  (cytosol_0)
   Genes: kb|g.1551.peg.1363

321. 2-octaprenylphenol hydroxylase
   2 2-Octaprenylphenol + O2 => 2 2-Octaprenyl-6-hydroxyphenol  (cytosol_0)
   Genes: unknown gene

322. LPS heptose kinase I (LPS core synthesis)
   heptosyl-heptosyl-kdo2-lipidA + ATP => 4 H+ + phospho-heptosyl-heptosyl-kdo2-lipidA + ADP  (cytosol_0)
   Genes: unknown gene

323. heptosyltransferase III (LPS core synthesis)
   ADP-L-glycero-D-manno-heptose + phospho-heptosyl-heptosyl-kdo2-lipidA => heptosyl-phospho-heptosyl-heptosyl-kdo2-lipidA + ADP  (cytosol_0)
   Genes: unknown gene

324. LPS heptose kinase II (LPS core synthesis)
   heptosyl-phospho-heptosyl-heptosyl-kdo2-lipidA + ATP => H+ + ADP + phospho-heptosyl-phospho-heptosyl-heptosyl-kdo2-lipidA  (cytosol_0)
   Genes: unknown gene

325. 3-deoxy-D-manno-octulosonic acid transferase III (LPS core biosynthesis)
   CMP-KDO + phospho-heptosyl-phospho-heptosyl-heptosyl-kdo2-lipidA => kdo-phospho-heptosyl-phospho-heptosyl-heptosyl-kdo2-lipidA + CMP + H+  (cytosol_0)
   Genes: unknown gene

326. rhamnosyltransferase I (LPS core biosynthesis)
   kdo-phospho-heptosyl-phospho-heptosyl-heptosyl-kdo2-lipidA + dTDP-rhamnose + 4 H+ => inner core oligosaccharide lipid A + dTDP  (cytosol_0)
   Genes: unknown gene

327. glucosyltransferase I (LPS core synthesis)
   UDP-glucose + inner core oligosaccharide lipid A => 4 H+ + UDP + glucosyl-inner core oligosaccharide lipid A  (cytosol_0)
   Genes: unknown gene

328. galactosyltransferase I (LPS core synthesis)
   glucosyl-inner core oligosaccharide lipid A + UDP-glucose => UDP + galactosyl-glucosyl-inner core oligosaccharide lipid A  (cytosol_0)
   Genes: unknown gene

329. glucosyltransferase II (LPS core synthesis)
   UDP-glucose + galactosyl-glucosyl-inner core oligosaccharide lipid A => UDP + glucosyl-galactosyl-glucosyl-inner core oligosaccharide lipid A  (cytosol_0)
   Genes: unknown gene

330. glucosyltransferase III (LPS core synthesis)
   UDP-glucose + glucosyl-galactosyl-glucosyl-inner core oligosaccharide lipid A => UDP + glucosyl-glucosyl-galactosyl-glucosyl-inner core oligosaccharide lipid A  (cytosol_0)
   Genes: unknown gene

331. heptosyltransferase IV (LPS core synthesis)
   ADP-L-glycero-D-manno-heptose + glucosyl-glucosyl-galactosyl-glucosyl-inner core oligosaccharide lipid A => ADP + core oligosaccharide lipid A  (cytosol_0)
   Genes: unknown gene

332. NCAIR synthetase and NCAIR mutase
   AIR + ATP + H2CO3 => H+ + 5'-Phosphoribosyl-4-carboxy-5-aminoimidazole + Phosphate + ADP  (cytosol_0)
   Genes: unknown gene

333. O3 acetyl L serine thiosulfate 2 amino 2 carboxyethyltransferase reducing L cysteine forming, EC 2.5.1.47, 2.5.1.49
   H2S2O3 + O-Acetyl-L-serine + trdrd => Acetate + H+ + Sulfite + L-Cysteine + trdox  (cytosol_0)
   Genes: kb|g.1551.peg.749 or kb|g.1551.peg.4389 or kb|g.1551.peg.5774

334. peptide-methionine:thioredoxin-disulfide S-oxidoreductase, EC 1.8.4.12
   H2O + trdox + Peptide-L-methionine <=> trdrd + Peptide-L-methionine (R)-S-oxide  (cytosol_0)
   Genes: kb|g.1551.peg.5696

335. AMP sulfite thioredoxin disulfide oxidoreductaseadenosine 5 phosphosulfate forming, EC 1.8.4.10
   APS + trdrd => AMP + H+ + Sulfite + trdox  (cytosol_0)
   Genes: kb|g.1551.peg.319

336. hydrogen peroxide reductase (thioredoxin), EC 1.11.1.-
   H2O2 + trdrd => 2 H2O + trdox  (cytosol_0)
   Genes: kb|g.1551.peg.5254 or kb|g.1551.peg.3557 or kb|g.1551.peg.1947 or kb|g.1551.peg.4829

337. ADP:alpha-D-aldose-1-phosphate adenylyltransferase, EC 2.7.7.36
   ADP + Glucose-1-phosphate <=> Phosphate + ADPglucose  (cytosol_0)
   Genes: kb|g.1551.peg.920

338. glycogen synthase (ADPGlc), EC 2.4.1.21
   ADPglucose + glycogen(n-1) <=> ADP + Glycogen  (cytosol_0)
   Genes: kb|g.1551.peg.5456 or kb|g.1551.peg.3631

339. 1 4 alpha glucan branching enzyme
   Phosphate + Glycogen <=> Glucose-1-phosphate + glycogen(n-1)  (cytosol_0)
   Genes: kb|g.1551.peg.0 or kb|g.1551.peg.307 or kb|g.1551.peg.3821 or kb|g.1551.peg.3386 or kb|g.1551.peg.3151

340. biotin-carboxyl-carrier-protein:carbon-dioxide ligase (ADP-forming), EC 6.3.4.14
   ATP + H2CO3 + Holo-[carboxylase] <=> ADP + Phosphate + H+ + Carboxybiotin-carboxyl-carrier protein  (cytosol_0)
   Genes: (kb|g.1551.peg.814) and (kb|g.1551.peg.4672)

341. Acetyl-CoA:carbon-dioxide ligase (ADP-forming), EC 6.4.1.2
   Acetyl-CoA + Carboxybiotin-carboxyl-carrier protein => Malonyl-CoA + Holo-[carboxylase]  (cytosol_0)
   Genes: (kb|g.1551.peg.4398) and (kb|g.1551.peg.5311)